One subsystem of iYL1228 strain model KP5649, a genome-scale metabolic model of Klebsiella pneumoniae strain KP5649: 10 reactions and 9 genes.

reaction | equation | compartment | EC | gene rule | PMID
Murein D,D-carboxypeptidase (murein5p3p) (periplasm) | H2O + Two linked disacharide pentapeptide and tripeptide murein units (uncrosslinked, middle of chain) -> D-Alanine + Two linked disacharide tetrapeptide and tripeptide murein units (uncrosslinked, middle of chain) | periplasm | 3.4.16.4 | dacC [KPN_00871] or dacB [KPN_03592] or dacA [KPN_00664] or dacD [KPN_02468] | -
Murein polymerizing transglycosylase | 2 Undecaprenyl-diphospho-N-acetylmuramoyl-(N-acetylglucosamine)-L-ala-D-glu-meso-2,6-diaminopimeloyl-D-ala-D-ala [cytosol] -> 2 H+ [cytosol] + Two linked disacharide pentapeptide murein units (uncrosslinked, middle of chain) [periplasm] + 2 Undecaprenyl diphosphate [cytosol] | several | - | mrcB [KPN_00164] or pbpC [KPN_02849] or mrcA [KPN_03767] | -
Murein crosslinking transpeptidase 1A:(A2pm->D-ala) (periplasm) | Two linked disacharide pentapeptide murein units (uncrosslinked, middle of chain) -> D-Alanine + Two disacharide linked murein units, pentapeptide crosslinked tetrapeptide (A2pm->D-ala) (middle of chain) | periplasm | - | mrcB [KPN_00164] or mrcA [KPN_03767] or ftsI [KPN_00088] or mrdA [KPN_00667] | -
Murein D,D-carboxypeptidase (murein5px4p) (periplasm) | H2O + Two disacharide linked murein units, pentapeptide crosslinked tetrapeptide (A2pm->D-ala) (middle of chain) -> D-Alanine + Two disacharide linked murein units, tetrapeptide corsslinked tetrapeptide (A2pm->D-ala) (middle of chain) | periplasm | 3.4.16.4 | dacC [KPN_00871] or dacB [KPN_03592] or dacD [KPN_02468] or dacA [KPN_00664] | -
Murein crosslinking transpeptidase 1B:(A2pm->A2pm) (periplasm) | Two linked disacharide pentapeptide murein units (uncrosslinked, middle of chain) -> D-Alanyl-D-alanine + Two disacharide linked murein units, pentapeptide corsslinked tripeptide (A2pm->A2pm) (middle of chain) | periplasm | - | mrcB [KPN_00164] or mrcA [KPN_03767] | -
Murein D,D-carboxypeptidase (murein5p5p) (periplasm) | H2O + Two linked disacharide pentapeptide murein units (uncrosslinked, middle of chain) -> D-Alanine + Two linked disacharide pentapeptide and tetrapeptide murein units (uncrosslinked, middle of chain) | periplasm | 3.4.16.4 | dacB [KPN_03592] or dacD [KPN_02468] or dacC [KPN_00871] or dacA [KPN_00664] | -
Murein D,D-carboxypeptidase (murein5p4p) (periplasm) | H2O + Two linked disacharide pentapeptide and tetrapeptide murein units (uncrosslinked, middle of chain) -> D-Alanine + Two linked disacharide tetrapeptide murein units (uncrosslinked, middle of chain) | periplasm | 3.4.16.4 | dacA [KPN_00664] or dacD [KPN_02468] or dacC [KPN_00871] or dacB [KPN_03592] | -
Murein polymerizing transglycosylase 2 (three linked units) | Two linked disacharide pentapeptide murein units (uncrosslinked, middle of chain) [periplasm] + Undecaprenyl-diphospho-N-acetylmuramoyl-(N-acetylglucosamine)-L-ala-D-glu-meso-2,6-diaminopimeloyl-D-ala-D-ala [cytosol] -> H+ [cytosol] + Three linked disacharide pentapeptide murein units (uncrosslinked, middle of chain) [periplasm] + Undecaprenyl diphosphate [cytosol] | several | - | pbpC [KPN_02849] or mrcB [KPN_00164] or mrcA [KPN_03767] | -
Murein crosslinking transpeptidase 1A:(A2pm->D-ala) (periplasm) | Three linked disacharide pentapeptide murein units (uncrosslinked, middle of chain) -> 2 D-Alanine + Three disacharide linked murein units (pentapeptide crosslinked tetrapeptide (A2pm->D-ala) tetrapeptide corsslinked tetrapeptide (A2pm->D-ala)) (middle of chain) | periplasm | - | mrcA [KPN_03767] or mrcB [KPN_00164] or ftsI [KPN_00088] or mrdA [KPN_00667] | -
Murein D,D-carboxypeptidase (murein5px4px4p) (periplasm) | H2O + Three disacharide linked murein units (pentapeptide crosslinked tetrapeptide (A2pm->D-ala) tetrapeptide corsslinked tetrapeptide (A2pm->D-ala)) (middle of chain) -> D-Alanine + Three disacharide linked murein units (tetrapeptide crosslinked tetrapeptide (A2pm->D-ala) & tetrapeptide corsslinked tetrapeptide (A2pm->D-ala)) (middle of chain) | periplasm | 3.4.16.4 | dacB [KPN_03592] or dacD [KPN_02468] or dacC [KPN_00871] or dacA [KPN_00664] | -

Genes: mrcB, mrcA, ftsI, mrdA, dacC, dacB, dacD, dacA, pbpC

Subsystem: Murein Biosynthesis